One subsystem of filtered-Reactions.tbl (DriesClose/Validation-PaRMMoSaHN), a genome-scale metabolic model of an organism or community that the file does not name: 19 reactions and 3 genes.

reaction | equation | compartment | EC | gene rule | PMID
ATP:2'-deoxy-5-hydroxymethylcytidine-5'-diphosphate phosphotransferase | ATP + 2'-Deoxy-5-hydroxymethylcytidine-5'-diphosphate ⇌ ADP + 2'-Deoxy-5-hydroxymethylcytidine-5'-triphosphate | cytosol | 2.7.4.6 | BCPNCO_15880 | -
ATP:UDP phosphotransferase | ATP + UDP ⇌ ADP + UTP | cytosol | 2.7.4.6 | BCPNCO_15880 | -
ATP:GDP phosphotransferase | ATP + GDP ⇌ ADP + GTP | cytosol | 2.7.4.6 | BCPNCO_15880 | -
ATP:nucleoside-diphosphate phosphotransferase | ATP + NDP ⇌ ADP + NTP | cytosol | 2.7.4.6 | BCPNCO_15880 | -
ATP:CDP phosphotransferase | ATP + CDP ⇌ ADP + CTP | cytosol | 2.7.4.6 | BCPNCO_15880 | -
ATP:IDP phosphotransferase | ATP + IDP ⇌ ADP + ITP | cytosol | 2.7.4.6 | BCPNCO_15880 | -
ATP:dTDP phosphotransferase | ATP + dTDP ⇌ ADP + TTP | cytosol | 2.7.4.6 | BCPNCO_15880 | -
5,10-Methylenetetrahydrofolate:dUMP C-methyltransferase | 5-10-Methylenetetrahydrofolate + dUMP → Dihydrofolate + dTMP | cytosol | 2.1.1.45 | BCPNCO_15345 | -
TMDSf | 5-10-Methylenetetrahydrofolate + dUMP + FMNH2 ⇌ H+ + FMN + Tetrahydrofolate + dTMP | cytosol | 2.1.1.45 | BCPNCO_15345 | -
ATP:dIDP phosphotransferase | ATP + dIDP ⇌ ADP + dITP | cytosol | 2.7.4.6 | BCPNCO_15880 | -
ATP:dADP phosphotransferase | ATP + dADP ⇌ ADP + dATP | cytosol | 2.7.4.6 | BCPNCO_15880 | -
ATP:dGDP phosphotransferase | ATP + dGDP ⇌ ADP + dGTP | cytosol | 2.7.4.6 | BCPNCO_15880 | -
ATP:dCDP phosphotransferase | ATP + dCDP ⇌ ADP + dCTP | cytosol | 2.7.4.6 | BCPNCO_15880 | -
ATP:dUDP phosphotransferase | ATP + dUDP ⇌ ADP + dUTP | cytosol | 2.7.4.6 | BCPNCO_15880 | -
2'-Deoxyadenosine 5'-diphosphate:oxidized-thioredoxin 2'-oxidoreductase | ADP + trdrd → H2O + dADP + trdox | cytosol | 1.17.4.1 | BCPNCO_16750 | -
2'-Deoxyribonucleoside diphosphate:oxidized-thioredoxin 2'-oxidoreductase | H2O + trdox + 2'-Deoxyribonucleoside diphosphate ⇌ trdrd + Ribonucleoside diphosphate | cytosol | 1.17.4.1 | BCPNCO_16750 | -
2'-Deoxyguanosine 5'-diphosphate:oxidized-thioredoxin 2'-oxidoreductase | GDP + trdrd → H2O + dGDP + trdox | cytosol | 1.17.4.1 | BCPNCO_16750 | -
2'-Deoxyuridine 5'-diphosphate:oxidized-thioredoxin 2'-oxidoreductase | UDP + trdrd → H2O + dUDP + trdox | cytosol | 1.17.4.1 | BCPNCO_16750 | -
2'-Deoxycytidine diphosphate:oxidized-thioredoxin 2'-oxidoreductase | CDP + trdrd → H2O + dCDP + trdox | cytosol | 1.17.4.1 | BCPNCO_16750 | -

Genes: BCPNCO_15880, BCPNCO_15345, BCPNCO_16750

Subsystem: pyrimidine deoxyribonucleotides biosynthesis from CTP